Peptide metabolism in an organism or community that the file does not name
Subsystem of Tepidimicrobiaceae_MAG_04_testmultiplegenomes (TheMEMOLab/SalmonMicrobialGenomeAtlas_SMGA), a genome-scale metabolic model of an organism or community that the file does not name. It holds 18 reactions and 5 genes.

reaction | equation | compartment | EC | gene rule | PMID
Hydrolysis of L-alanyl-L-aspartate | L-alanyl-L-aspartate + Water <-> L-alanine + L-aspartate | cytosol | - | Tepidimicrobiaceae_MAG_04__testmultiplegenomes.RAST.CDS.1577 or Tepidimicrobiaceae_MAG_04__testmultiplegenomes.RAST.CDS.581 or (Tepidimicrobiaceae_MAG_04__testmultiplegenomes.RAST.CDS.1206 or Tepidimicrobiaceae_MAG_04__testmultiplegenomes.RAST.CDS.1629 or Tepidimicrobiaceae_MAG_04__testmultiplegenomes.RAST.CDS.1207) or Tepidimicrobiaceae_MAG_04__testmultiplegenomes.RAST.CDS.581 | -
Hydrolysis of L-alanyl-L-glutamine | L-alanyl-L-glutamine + Water <-> L-alanine + L-glutamine | cytosol | - | Tepidimicrobiaceae_MAG_04__testmultiplegenomes.RAST.CDS.1577 or Tepidimicrobiaceae_MAG_04__testmultiplegenomes.RAST.CDS.581 or (Tepidimicrobiaceae_MAG_04__testmultiplegenomes.RAST.CDS.1206 or Tepidimicrobiaceae_MAG_04__testmultiplegenomes.RAST.CDS.1629 or Tepidimicrobiaceae_MAG_04__testmultiplegenomes.RAST.CDS.1207) or Tepidimicrobiaceae_MAG_04__testmultiplegenomes.RAST.CDS.581 | -
Hydrolysis of L-alanyl-L-glutamate | L-alanyl-L-glutamate + Water <-> L-alanine + L-glutamate | cytosol | - | Tepidimicrobiaceae_MAG_04__testmultiplegenomes.RAST.CDS.1577 or Tepidimicrobiaceae_MAG_04__testmultiplegenomes.RAST.CDS.581 or (Tepidimicrobiaceae_MAG_04__testmultiplegenomes.RAST.CDS.1206 or Tepidimicrobiaceae_MAG_04__testmultiplegenomes.RAST.CDS.1629 or Tepidimicrobiaceae_MAG_04__testmultiplegenomes.RAST.CDS.1207) or Tepidimicrobiaceae_MAG_04__testmultiplegenomes.RAST.CDS.581 | -
Hydrolysis of L-alanylglycine | L-alanylglycine + Water <-> L-alanine + Glycine | cytosol | - | Tepidimicrobiaceae_MAG_04__testmultiplegenomes.RAST.CDS.1577 or Tepidimicrobiaceae_MAG_04__testmultiplegenomes.RAST.CDS.581 or (Tepidimicrobiaceae_MAG_04__testmultiplegenomes.RAST.CDS.1207 or Tepidimicrobiaceae_MAG_04__testmultiplegenomes.RAST.CDS.1629 or Tepidimicrobiaceae_MAG_04__testmultiplegenomes.RAST.CDS.1206) or Tepidimicrobiaceae_MAG_04__testmultiplegenomes.RAST.CDS.581 | -
Hydrolysis of L-alanyl-L-histidine | L-alanyl-L-histidine + Water <-> L-alanine + L-histidine | cytosol | - | Tepidimicrobiaceae_MAG_04__testmultiplegenomes.RAST.CDS.1577 or Tepidimicrobiaceae_MAG_04__testmultiplegenomes.RAST.CDS.581 or (Tepidimicrobiaceae_MAG_04__testmultiplegenomes.RAST.CDS.1207 or Tepidimicrobiaceae_MAG_04__testmultiplegenomes.RAST.CDS.1206 or Tepidimicrobiaceae_MAG_04__testmultiplegenomes.RAST.CDS.1629) or Tepidimicrobiaceae_MAG_04__testmultiplegenomes.RAST.CDS.581 | -
Hydrolysis of L-alanyl-L-leucine | L-alanyl-L-leucine + Water <-> L-alanine + L-leucine | cytosol | - | Tepidimicrobiaceae_MAG_04__testmultiplegenomes.RAST.CDS.1577 or Tepidimicrobiaceae_MAG_04__testmultiplegenomes.RAST.CDS.581 or (Tepidimicrobiaceae_MAG_04__testmultiplegenomes.RAST.CDS.1206 or Tepidimicrobiaceae_MAG_04__testmultiplegenomes.RAST.CDS.1629 or Tepidimicrobiaceae_MAG_04__testmultiplegenomes.RAST.CDS.1207) or Tepidimicrobiaceae_MAG_04__testmultiplegenomes.RAST.CDS.581 | -
Hydrolysis of L-alanyl-L-threonine | L-alanyl-L-threonine + Water <-> L-alanine + L-threonine | cytosol | - | Tepidimicrobiaceae_MAG_04__testmultiplegenomes.RAST.CDS.1577 or Tepidimicrobiaceae_MAG_04__testmultiplegenomes.RAST.CDS.581 or (Tepidimicrobiaceae_MAG_04__testmultiplegenomes.RAST.CDS.1207 or Tepidimicrobiaceae_MAG_04__testmultiplegenomes.RAST.CDS.1206 or Tepidimicrobiaceae_MAG_04__testmultiplegenomes.RAST.CDS.1629) or Tepidimicrobiaceae_MAG_04__testmultiplegenomes.RAST.CDS.581 | -
Hydrolysis of L-methionyl-L-alanine | Water + L-methionyl-L-alanine <-> L-alanine + L-methionine | cytosol | - | Tepidimicrobiaceae_MAG_04__testmultiplegenomes.RAST.CDS.1577 or Tepidimicrobiaceae_MAG_04__testmultiplegenomes.RAST.CDS.581 or (Tepidimicrobiaceae_MAG_04__testmultiplegenomes.RAST.CDS.1207 or Tepidimicrobiaceae_MAG_04__testmultiplegenomes.RAST.CDS.1629 or Tepidimicrobiaceae_MAG_04__testmultiplegenomes.RAST.CDS.1206) or Tepidimicrobiaceae_MAG_04__testmultiplegenomes.RAST.CDS.581 | -
Hydrolysis of Glycyl-L-methionine | Glycyl-L-methionine + Water <-> Glycine + L-methionine | cytosol | - | Tepidimicrobiaceae_MAG_04__testmultiplegenomes.RAST.CDS.1577 or Tepidimicrobiaceae_MAG_04__testmultiplegenomes.RAST.CDS.581 or (Tepidimicrobiaceae_MAG_04__testmultiplegenomes.RAST.CDS.1207 or Tepidimicrobiaceae_MAG_04__testmultiplegenomes.RAST.CDS.1629 or Tepidimicrobiaceae_MAG_04__testmultiplegenomes.RAST.CDS.1206) or Tepidimicrobiaceae_MAG_04__testmultiplegenomes.RAST.CDS.581 | -
Hydrolysis of Glycyl-L-asparagine | Glycyl-L-asparagine + Water <-> L-asparagine + Glycine | cytosol | - | Tepidimicrobiaceae_MAG_04__testmultiplegenomes.RAST.CDS.1577 or Tepidimicrobiaceae_MAG_04__testmultiplegenomes.RAST.CDS.581 or (Tepidimicrobiaceae_MAG_04__testmultiplegenomes.RAST.CDS.1207 or Tepidimicrobiaceae_MAG_04__testmultiplegenomes.RAST.CDS.1629 or Tepidimicrobiaceae_MAG_04__testmultiplegenomes.RAST.CDS.1206) or Tepidimicrobiaceae_MAG_04__testmultiplegenomes.RAST.CDS.581 | -
Hydrolysis of Glycyl-L-aspartate | Glycyl-L-aspartate + Water <-> L-aspartate + Glycine | cytosol | - | Tepidimicrobiaceae_MAG_04__testmultiplegenomes.RAST.CDS.1577 or Tepidimicrobiaceae_MAG_04__testmultiplegenomes.RAST.CDS.581 or (Tepidimicrobiaceae_MAG_04__testmultiplegenomes.RAST.CDS.1629 or Tepidimicrobiaceae_MAG_04__testmultiplegenomes.RAST.CDS.1206 or Tepidimicrobiaceae_MAG_04__testmultiplegenomes.RAST.CDS.1207) or Tepidimicrobiaceae_MAG_04__testmultiplegenomes.RAST.CDS.581 | -
Hydrolysis of Glycyl-L-glutamine | Glycyl-L-glutamine + Water <-> L-glutamine + Glycine | cytosol | - | Tepidimicrobiaceae_MAG_04__testmultiplegenomes.RAST.CDS.1577 or Tepidimicrobiaceae_MAG_04__testmultiplegenomes.RAST.CDS.581 or (Tepidimicrobiaceae_MAG_04__testmultiplegenomes.RAST.CDS.1207 or Tepidimicrobiaceae_MAG_04__testmultiplegenomes.RAST.CDS.1206 or Tepidimicrobiaceae_MAG_04__testmultiplegenomes.RAST.CDS.1629) or Tepidimicrobiaceae_MAG_04__testmultiplegenomes.RAST.CDS.581 | -
Hydrolysis of Glycyl-L-glutamate | Glycyl-L-glutamate + Water <-> L-glutamate + Glycine | cytosol | - | Tepidimicrobiaceae_MAG_04__testmultiplegenomes.RAST.CDS.1577 or Tepidimicrobiaceae_MAG_04__testmultiplegenomes.RAST.CDS.581 or (Tepidimicrobiaceae_MAG_04__testmultiplegenomes.RAST.CDS.1207 or Tepidimicrobiaceae_MAG_04__testmultiplegenomes.RAST.CDS.1206 or Tepidimicrobiaceae_MAG_04__testmultiplegenomes.RAST.CDS.1629) or Tepidimicrobiaceae_MAG_04__testmultiplegenomes.RAST.CDS.581 | -
Hydrolysis of Glycylleucine | Glycylleucine + Water <-> Glycine + L-leucine | cytosol | 3.4.11.2 | Tepidimicrobiaceae_MAG_04__testmultiplegenomes.RAST.CDS.1577 or Tepidimicrobiaceae_MAG_04__testmultiplegenomes.RAST.CDS.581 or (Tepidimicrobiaceae_MAG_04__testmultiplegenomes.RAST.CDS.1207 or Tepidimicrobiaceae_MAG_04__testmultiplegenomes.RAST.CDS.1629 or Tepidimicrobiaceae_MAG_04__testmultiplegenomes.RAST.CDS.1206) or Tepidimicrobiaceae_MAG_04__testmultiplegenomes.RAST.CDS.581 | -
Hydrolysis of Glycylphenylalanine | Glycylphenylalanine + Water <-> Glycine + L-phenylalanine | cytosol | 3.4.11.2, 3.4.13 | Tepidimicrobiaceae_MAG_04__testmultiplegenomes.RAST.CDS.1577 or Tepidimicrobiaceae_MAG_04__testmultiplegenomes.RAST.CDS.581 or (Tepidimicrobiaceae_MAG_04__testmultiplegenomes.RAST.CDS.1207 or Tepidimicrobiaceae_MAG_04__testmultiplegenomes.RAST.CDS.1206 or Tepidimicrobiaceae_MAG_04__testmultiplegenomes.RAST.CDS.1629) or Tepidimicrobiaceae_MAG_04__testmultiplegenomes.RAST.CDS.581 | -
Hydrolysis of Prolylglycine | Glycylproline + Water <-> Glycine + L-proline | cytosol | 3.4.13.18 | Tepidimicrobiaceae_MAG_04__testmultiplegenomes.RAST.CDS.1577 or Tepidimicrobiaceae_MAG_04__testmultiplegenomes.RAST.CDS.581 or (Tepidimicrobiaceae_MAG_04__testmultiplegenomes.RAST.CDS.1206 or Tepidimicrobiaceae_MAG_04__testmultiplegenomes.RAST.CDS.1629 or Tepidimicrobiaceae_MAG_04__testmultiplegenomes.RAST.CDS.1207) or Tepidimicrobiaceae_MAG_04__testmultiplegenomes.RAST.CDS.581 | -
Hydrolysis of Glycyl-L-tyrosine | Glycyl-L-tyrosine + Water <-> Glycine + L-tyrosine | cytosol | - | Tepidimicrobiaceae_MAG_04__testmultiplegenomes.RAST.CDS.1577 or Tepidimicrobiaceae_MAG_04__testmultiplegenomes.RAST.CDS.581 or (Tepidimicrobiaceae_MAG_04__testmultiplegenomes.RAST.CDS.1206 or Tepidimicrobiaceae_MAG_04__testmultiplegenomes.RAST.CDS.1629 or Tepidimicrobiaceae_MAG_04__testmultiplegenomes.RAST.CDS.1207) or Tepidimicrobiaceae_MAG_04__testmultiplegenomes.RAST.CDS.581 | -
Gly-Cys aminopeptidase | Gly-Cys + Water -> L-cysteine + Glycine | cytosol | - | Tepidimicrobiaceae_MAG_04__testmultiplegenomes.RAST.CDS.1577 or Tepidimicrobiaceae_MAG_04__testmultiplegenomes.RAST.CDS.581 or (Tepidimicrobiaceae_MAG_04__testmultiplegenomes.RAST.CDS.1206 or Tepidimicrobiaceae_MAG_04__testmultiplegenomes.RAST.CDS.1629 or Tepidimicrobiaceae_MAG_04__testmultiplegenomes.RAST.CDS.1207) or Tepidimicrobiaceae_MAG_04__testmultiplegenomes.RAST.CDS.581 | -

Genes: Tepidimicrobiaceae_MAG_04__testmultiplegenomes.RAST.CDS.1577, Tepidimicrobiaceae_MAG_04__testmultiplegenomes.RAST.CDS.581, Tepidimicrobiaceae_MAG_04__testmultiplegenomes.RAST.CDS.1206, Tepidimicrobiaceae_MAG_04__testmultiplegenomes.RAST.CDS.1629, Tepidimicrobiaceae_MAG_04__testmultiplegenomes.RAST.CDS.1207